Terpenoid backbone biosynthesis in Streptococcus equi subsp. equi 4047
Subsystem of AGORA 1.03 Streptococcus equi subsp. equi 4047, a genome-scale metabolic model of Streptococcus equi subsp. equi 4047. It holds 12 reactions and 4 genes.

1. 1-deoxy-D-xylulose 5-phosphate synthase (DXPS), EC 2.2.1.7
   Glyceraldehyde 3-phosphate + proton + pyruvate -> carbon dioxide + 1-deoxy-D-xylulose 5-phosphate  (cytosol)

2. 1-deoxy-D-xylulose reductoisomerase (DXPRIi), EC 1.1.1.267
   1-deoxy-D-xylulose 5-phosphate + proton + Nicotinamide adenine dinucleotide phosphate - reduced -> 2-C-methyl-D-erythritol 4-phosphate + Nicotinamide adenine dinucleotide phosphate  (cytosol)

3. 2-C-methyl-D-erythritol 4-phosphate cytidylyltransferase (MEPCT), EC 2.7.7.60
   2-C-methyl-D-erythritol 4-phosphate + CTP + proton -> 4-(cytidine 5-diphospho)-2-C-methyl-D-erythritol + Diphosphate  (cytosol)

4. 4-(cytidine 5-diphospho)-2-C-methyl-D-erythritol kinase (CDPMEK), EC 2.7.1.148
   4-(cytidine 5-diphospho)-2-C-methyl-D-erythritol + ATP -> 2-phospho-4-(cytidine 5-diphospho)-2-C-methyl-D-erythritol + ADP + proton  (cytosol)
   Genes: g.26915.CDS.876

5. 2-C-methyl-D-erythritol 2,4-cyclodiphosphate synthase (MECDPS), EC 4.6.1.12
   2-phospho-4-(cytidine 5-diphospho)-2-C-methyl-D-erythritol -> 2-C-methyl-D-erythritol 2,4-cyclodiphosphate + CMP  (cytosol)

6. 2C-methyl-D-erythritol 2,4 cyclodiphosphate dehydratase (MECDPDH2)
   2-C-methyl-D-erythritol 2,4-cyclodiphosphate + Nicotinamide adenine dinucleotide - reduced -> 1-hydroxy-2-methyl-2-(E)-butenyl 4-diphosphate + Water + Nicotinamide adenine dinucleotide  (cytosol)

7. 1-hydroxy-2-methyl-2-(E)-butenyl 4-diphosphate reductase (dmpp) (DMPPS), EC 1.17.1.2
   1-hydroxy-2-methyl-2-(E)-butenyl 4-diphosphate + proton + Nicotinamide adenine dinucleotide - reduced -> Dimethylallyl diphosphate + Water + Nicotinamide adenine dinucleotide  (cytosol)

8. geranylgeranyltranstransferase (GGTT), EC 2.5.1.81
   2-trans,6-trans,10-trans-geranylgeranyl diphosphate(3-) + Isopentenyl diphosphate -> all-trans-Pentaprenyl diphosphate + Diphosphate  (cytosol)
   Genes: g.26915.CDS.1921 or g.26915.CDS.515

9. trans-pentaprenyltranstransferase (PPTT), EC 2.5.1.-
   Isopentenyl diphosphate + all-trans-Pentaprenyl diphosphate -> all-trans-Hexaprenyl diphosphate + Diphosphate  (cytosol)
   Genes: g.26915.CDS.1921 or g.26915.CDS.515

10. trans-hexaprenyltranstransferase (HEXTT), EC 2.5.1.-
   all-trans-Hexaprenyl diphosphate + Isopentenyl diphosphate -> all-trans-Heptaprenyl diphosphate + Diphosphate  (cytosol)
   Genes: g.26915.CDS.1921 or g.26915.CDS.515

11. all-trans-Heptaprenyltransferase (HETT)
   all-trans-Heptaprenyl diphosphate + Isopentenyl diphosphate -> all-trans-Octaprenyl diphosphate + Diphosphate  (cytosol)
   Genes: g.26915.CDS.1921 or g.26915.CDS.515

12. di-trans,poly-cis-Decaprenyl-diphosphate:isopentenyl-diphosphate (IPDPUPT)
   7 Isopentenyl diphosphate + trans,trans,cis-Geranylgeranyl diphosphate -> 7 Diphosphate + Undecaprenyl diphosphate  (cytosol)
   Genes: g.26915.CDS.2288